KBase model GCF_000069945.1: Reactions with no subsystem (part 1 of 2)
Organism: Corynebacterium urealyticum DSM 7109
180 reactions and 171 genes.

reaction | equation | compartment | EC | gene rule | PMID
palmitoyl-lipoteichoic acid synthesis (n=24), linked, glucose substituted | 24 UDP-glucose + Palmitoyllipoteichoic acid (n=24), linked, unsubstituted ⇌ 24 UDP + Palmitoyllipoteichoic acid (n=24), linked, glucose substituted | cytosol | 2.4.1.52 | CU_RS06200 | -
FACOAL160(ISO) | ATP + CoA + fa6 → PPi + AMP + fa6coa | cytosol | 6.2.1.3 | CU_RS01070 and CU_RS09485 and CU_RS06910 and CU_RS09535 and CU_RS08455 and CU_RS08765 and CU_RS00835 and CU_RS03705 and CU_RS01660 and CU_RS07445 and CU_RS06755 | -
isohexadecanoyl-1-acylglycerol-3-phosphate O-acyltransferase | fa6coa + 1-isohexadecanoyl-sn-glycerol 3-phosphate → CoA + H+ + 1,2-diisohexadecanoyl-sn-glycerol 3-phosphate | cytosol | 2.3.1.51 | CU_RS00720 and CU_RS06190 | -
isohexadecanoyl-phosphatidate cytidylyltransferase | CTP + 1,2-diisohexadecanoyl-sn-glycerol 3-phosphate ⇌ PPi + H+ + CDP-1,2-diisohexadecanoylglycerol | cytosol | 2.7.7.41 | CU_RS04125 | -
isohexadecanoyl-CDPdiacylglycerol:sn-glycerol-3-phosphate 3-phosphatidyltransferase | Glycerol-3-phosphate + CDP-1,2-diisohexadecanoylglycerol ⇌ CMP + Diisohexadecanoylphosphatidylglycerophosphate | cytosol | 2.7.8.5 | CU_RS04345 and CU_RS04680 | -
anteisoheptadecanoyl-lipoteichoic acid synthesis (n=24), linked, N-acetylglucosamine substituted | 24 UDP-N-acetylglucosamine + Anteisoheptadecanoyllipoteichoic acid (n=24), linked, unsubstituted ⇌ 24 UDP + Anteisoheptadecanoyllipoteichoic acid (n=24), linked, N-acetyl-D-glucosamine | cytosol | 2.7.8.- | CU_RS03545 | -
citrate hydroxymutase | Citrate ⇌ Isocitrate | cytosol | 4.2.1.3 | CU_RS05140 | -
DNA replication | → DNA replication | cytosol | - | CU_RS04925 and CU_RS06645 and CU_RS00010 and CU_RS00050 and CU_RS05480 and CU_RS07010 and CU_RS03975 and CU_RS03655 and CU_RS06835 and CU_RS09270 and CU_RS09935 and CU_RS00005 and CU_RS09260 and CU_RS05985 and CU_RS05485 and CU_RS02635 and CU_RS09580 and CU_RS09545 and CU_RS00025 | -
GramNegativeBiomass auto biomass | 35.5403 H2O + 40.1102 ATP + 0.00309647 NAD + 0.00309647 NADP + 0.00309647 CoA + 0.00309647 FAD + 0.00309647 Pyridoxal phosphate + 0.00309647 S-Adenosyl-L-methionine + 0.219088 L-Glutamate + 0.00309647 Heme + 0.00309647 Mn2+ + 0.50987 Glycine + 0.00309647 Zn2+ + 0.427934 L-Alanine + 0.135407 GTP + 0.285438 L-Lysine + 0.200831 L-Aspartate + 0.00309647 GSH + 0.00309647 Sulfate + 0.246697 L-Arginine + 0.0841036 CTP + 0.219088 L-Glutamine + 0.179456 L-Serine + 0.00309647 TPP + 0.00309647 Cu2+ + 0.127801 L-Methionine + 0.0908319 UTP + 0.00309647 Ca2+ + 0.0472019 L-Tryptophan + 0.154519 L-Phenylalanine + 0.120677 L-Tyrosine + 0.0761465 L-Cysteine + 0.00309647 Tetrahydrofolate + 0.00309647 Cl- + 0.375389 L-Leucine + 0.0114691 dATP + 0.00309647 Putrescine + 0.0792636 L-Histidine + 0.184355 L-Proline + 0.200831 L-Asparagine + 0.00309647 Co2+ + 0.352233 L-Valine + 0.211073 L-Threonine + 0.00309647 Calomide + 0.00309647 10-Formyltetrahydrofolate + 0.00309647 K+ + 0.00309647 Riboflavin + 0.0205675 dGTP + 0.00309647 Mg + 0.00309647 Spermidine + 0.241799 L-Isoleucine + 0.00309647 5-Methyltetrahydrofolate + 0.0205675 dCTP + 0.0114691 TTP + 0.00309647 Siroheme + 0.0250106 Bactoprenyl diphosphate + 0.00309647 Fe2+ + 0.00309647 fe3 + 0.00309647 ACP + 0.00309647 2-Demethylmenaquinone 8 + 0.0250106 core oligosaccharide lipid A + 0.00309647 Menaquinone 8 + 0.010648 phosphatidylethanolamine dioctadecanoyl + 0.010648 Phosphatidylglycerol dioctadecanoyl + 0.00309647 Ubiquinone-8 + 0.0250106 Peptidoglycan polymer (n subunits) + 0.010648 Diisoheptadecanoylphosphatidylethanolamine + 0.010648 Dianteisoheptadecanoylphosphatidylethanolamine + 0.010648 Diisoheptadecanoylphosphatidylglycerol + 0.010648 Dianteisoheptadecanoylphosphatidylglycerol + 0.010648 Stearoylcardiolipin (B. subtilis) + 0.010648 Isoheptadecanoylcardiolipin (B. subtilis) + 0.010648 Anteisoheptadecanoylcardiolipin (B. subtilis) + Protein biosynthesis + DNA replication + RNA transcription → 40 ADP + 39.9969 Phosphate + 0.484591 PPi + 40 H+ + 0.00309647 Dimethylbenzimidazole + 0.00309647 Cobinamide + Biomass + 0.00309647 apo-ACP + 0.0250106 Peptidoglycan polymer (n-1 subunits) | cytosol | - | - | -
Peptidoglycan subunit synthesis | Undecaprenyl-diphospho-N-acetylmuramoyl--N-acetylglucosamine-L-ala-D-glu-meso-2-6-diaminopimeloyl-D-ala-D-ala + Peptidoglycan polymer (n-1 subunits) ⇌ Bactoprenyl diphosphate + Peptidoglycan polymer (n subunits) | cytosol | - | CU_RS09955 and CU_RS09380 | -
rxn12008 | Isopentenyldiphosphate + all-trans-Heptaprenyl diphosphate → PPi + H+ + Farnesylfarnesylgeraniol | cytosol | 2.5.1.- | CU_RS01325 | -
(E)-octaprenyl-diphosphate:isopentenyl-diphosphate octaprenyltranstransferase | Isopentenyldiphosphate + Farnesylfarnesylgeraniol → PPi + H+ + Solanesyl diphosphate | cytosol | 2.5.1.-, 2.5.1.84, 2.5.1.85 | CU_RS01325 | -
aminopeptidase | H2O + gly-asp-L ⇌ Glycine + L-Aspartate | cytosol | 3.4.13.18 | (CU_RS04210 and CU_RS01795) or (CU_RS03340 and CU_RS06280) or CU_RS04855 or CU_RS06980 | -
Gly-Phe aminopeptidase | H2O + Gly-Phe ⇌ Glycine + L-Phenylalanine | cytosol | 3.4.11.2 | (CU_RS04210 and CU_RS01795) or (CU_RS03340 and CU_RS06280) or CU_RS04855 or CU_RS06980 | -
aminopeptidase | H2O + L-alanylglycine ⇌ Glycine + L-Alanine | cytosol | 3.4.13.18 | (CU_RS04210 and CU_RS01795) or (CU_RS03340 and CU_RS06280) or CU_RS04855 or CU_RS06980 | -
Gly-Try aminopeptidase | H2O + Gly-Tyr ⇌ Glycine + L-Tyrosine | cytosol | 3.4.11.2 | (CU_RS04210 and CU_RS01795) or (CU_RS03340 and CU_RS06280) or CU_RS04855 or CU_RS06980 | -
aminopeptidase | H2O + Gly-Gln ⇌ Glycine + L-Glutamine | cytosol | 3.4.13.18 | (CU_RS04210 and CU_RS01795) or (CU_RS03340 and CU_RS06280) or CU_RS04855 or CU_RS06980 | -
Gly-Cys aminopeptidase | H2O + Gly-Cys ⇌ Glycine + L-Cysteine | cytosol | 3.4.11.2 | (CU_RS04210 and CU_RS01795) or (CU_RS03340 and CU_RS06280) or CU_RS04855 or CU_RS06980 | -
methionyl aminopeptidase | H2O + gly-glu-L ⇌ L-Glutamate + Glycine | cytosol | - | (CU_RS04210 and CU_RS01795) or (CU_RS03340 and CU_RS06280) or CU_RS04855 or CU_RS06980 | -
10-Formyltetrahydrofolate:L-glutamate ligase (ADP-forming) | ATP + L-Glutamate + 10-Formyltetrahydrofolate → ADP + Phosphate + H+ + 10-Formyl-THF-L-glutamate | cytosol | 6.3.2.12, 6.3.2.17 | CU_RS06920 | -
methionyl aminopeptidase | H2O + ala-L-glu-L ⇌ L-Glutamate + L-Alanine | cytosol | - | (CU_RS04210 and CU_RS01795) or (CU_RS03340 and CU_RS06280) or CU_RS04855 or CU_RS06980 | -
4-Hydroxy-L-glutamate:2-oxoglutarate aminotransferase | 2-Oxoglutarate + 4-Hydroxy-L-glutamate ⇌ L-Glutamate + 4-Hydroxy-2-oxoglutarate | cytosol | 2.6.1.23 | CU_RS06775 | -
methionyl aminopeptidase | H2O + ala-L-Thr-L ⇌ L-Alanine + L-Threonine | cytosol | - | (CU_RS04210 and CU_RS01795) or (CU_RS03340 and CU_RS06280) or CU_RS04855 or CU_RS06980 | -
aminopeptidase | H2O + Ala-Gln ⇌ L-Alanine + L-Glutamine | cytosol | 3.4.13.18 | (CU_RS04210 and CU_RS01795) or (CU_RS03340 and CU_RS06280) or CU_RS04855 or CU_RS06980 | -
aminopeptidase | H2O + ala-L-asp-L ⇌ L-Alanine + L-Aspartate | cytosol | 3.4.13.18 | (CU_RS04210 and CU_RS01795) or (CU_RS03340 and CU_RS06280) or CU_RS04855 or CU_RS06980 | -
aminopeptidase | H2O + Ala-His ⇌ L-Alanine + L-Histidine | cytosol | 3.4.13.18 | (CU_RS04210 and CU_RS01795) or (CU_RS03340 and CU_RS06280) or CU_RS04855 or CU_RS06980 | -
methionyl aminopeptidase | H2O + H+ + met-L-ala-L ⇌ L-Alanine + L-Methionine | cytosol | - | (CU_RS04210 and CU_RS01795) or (CU_RS03340 and CU_RS06280) or CU_RS04855 or CU_RS06980 | -
aminopeptidase | H2O + Gly-Met ⇌ Glycine + L-Methionine | cytosol | 3.4.13.18 | (CU_RS04210 and CU_RS01795) or (CU_RS03340 and CU_RS06280) or CU_RS04855 or CU_RS06980 | -
Gly-Leu aminopeptidase | H2O + Gly-Leu ⇌ Glycine + L-Leucine | cytosol | 3.4.11.2 | (CU_RS04210 and CU_RS01795) or (CU_RS03340 and CU_RS06280) or CU_RS04855 or CU_RS06980 | -
methionyl aminopeptidase | H2O + gly-asn-L ⇌ Glycine + L-Asparagine | cytosol | - | (CU_RS04210 and CU_RS01795) or (CU_RS03340 and CU_RS06280) or CU_RS04855 or CU_RS06980 | -
isopentadecanoyl-lipoteichoic acid synthesis (n=24), linked, glucose substituted | 24 UDP-glucose + Isopentadecanoyllipoteichoic acid (n=24), linked, unsubstituted ⇌ 24 UDP + Isopentadecanoyllipoteichoic acid (n=24), linked, glucose substituted | cytosol | 2.4.1.52 | CU_RS06200 | -
stearoyl-cardiolipin synthase | 2 Phosphatidylglycerol dioctadecanoyl ⇌ Glycerol + Stearoylcardiolipin (B. subtilis) | cytosol | - | CU_RS08650 | -
isoheptadecanoyl-cardiolipin synthase | 2 Diisoheptadecanoylphosphatidylglycerol ⇌ Glycerol + Isoheptadecanoylcardiolipin (B. subtilis) | cytosol | - | CU_RS08650 | -
anteisoheptadecanoyl-cardiolipin synthase | 2 Dianteisoheptadecanoylphosphatidylglycerol ⇌ Glycerol + Anteisoheptadecanoylcardiolipin (B. subtilis) | cytosol | - | CU_RS08650 | -
myristoyl-cardiolipin synthase | 2 Phosphatidylglycerol ditetradecanoyl ⇌ Glycerol + Myristoylcardiolipin (B. subtilis) | cytosol | - | CU_RS08650 | -
isohexadecanoyl-cardiolipin synthase | 2 Diisohexadecanoylphosphatidylglycerol ⇌ Glycerol + Isohexadecanoylcardiolipin (B. subtilis) | cytosol | - | CU_RS08650 | -
isopentadecanoyl-cardiolipin synthase | 2 Diisopentadecanoylphosphatidylglycerol ⇌ Glycerol + Isopentadecanoylcardiolipin (B. subtilis) | cytosol | - | CU_RS08650 | -
palmitoyl-cardiolipin synthase | 2 Phosphatidylglycerol dihexadecanoyl ⇌ Glycerol + Palmitoylcardiolipin (B. subtilis) | cytosol | - | CU_RS08650 | -
isotetradecanoyl-cardiolipin synthase | 2 Diisotetradecanoylphosphatidylglycerol ⇌ Glycerol + Isotetradecanoylcardiolipin (B. subtilis) | cytosol | - | CU_RS08650 | -
anteisopentadecanoyl-cardiolipin synthase | 2 Dianteisopentadecanoylphosphatidylglycerol ⇌ Glycerol + Anteisopentadecanoylcardiolipin (B. subtilis) | cytosol | - | CU_RS08650 | -
8-methyl-3-oxo-nonanoyl-ACP:NADP+ oxidoreductase | NADPH + H+ + 8-methyl-3-oxo-nonanoyl-ACP ⇌ NADP + 8-methyl-3-hydroxy-nonanoyl-ACP | cytosol | 1.1.1.0 | CU_RS05725 and CU_RS08780 and CU_RS09020 | -
NAD kinase (dTTP) | NAD + TTP ⇌ NADP + H+ + dTDP | cytosol | 2.7.1.23 | CU_RS05515 | -
palmitoyl-lipoteichoic acid synthesis (n=24), linked, N-acetylglucosamine substituted | 24 UDP-N-acetylglucosamine + Palmitoyllipoteichoic acid (n=24), linked, unsubstituted ⇌ 24 UDP + Palmitoyllipoteichoic acid (n=24), linked, N-acetyl-D-glucosamine | cytosol | 2.7.8.- | CU_RS03545 | -
methionyl aminopeptidase | H2O + gly-pro-L → Glycine + L-Proline | cytosol | - | (CU_RS04210 and CU_RS01795) or (CU_RS03340 and CU_RS06280) or CU_RS04855 or CU_RS06980 | -
(S)-2-methylbutanoyl-CoA:oxygen 2,3-oxidoreductase | O2 + 2 2-Methylbutyryl-CoA → 2 H2O + 2 Tiglyl-CoA | cytosol | 1.3.99.2 | CU_RS03280 and CU_RS03025 and CU_RS08470 | -
FACOAL150(anteiso) | ATP + CoA + fa4 → PPi + AMP + fa4coa | cytosol | 6.2.1.3 | CU_RS09485 and CU_RS01070 and CU_RS06910 and CU_RS06755 and CU_RS09535 and CU_RS08455 and CU_RS08765 and CU_RS03705 and CU_RS01660 and CU_RS07445 and CU_RS00835 | -
anteisopentadecanoyl-1-acylglycerol-3-phosphate O-acyltransferase | fa4coa + 1-anteisopentadecanoyl-sn-glycerol 3-phosphate → CoA + H+ + 1,2-dianteisopentadecanoyl-sn-glycerol 3-phosphate | cytosol | 2.3.1.51 | CU_RS00720 and CU_RS06190 | -
anteisopentadecanoyl-phosphatidate cytidylyltransferase | CTP + 1,2-dianteisopentadecanoyl-sn-glycerol 3-phosphate ⇌ PPi + H+ + CDP-1,2-dianteisopentadecanoylglycerol | cytosol | 2.7.7.41 | CU_RS04125 | -
anteisopentadecanoyl-CDPdiacylglycerol:sn-glycerol-3-phosphate 3-phosphatidyltransferase | Glycerol-3-phosphate + CDP-1,2-dianteisopentadecanoylglycerol ⇌ CMP + Dianteisopentadecanoylphosphatidylglycerophosphate | cytosol | 2.7.8.5 | CU_RS04345 and CU_RS04680 | -
3-Hydroxyoctodecanoyl-ACP:NADP+ oxidoreductase | NADPH + H+ + 3-Oxooctodecanoyl-ACP ⇌ NADP + 3-Hydroxyoctodecanoyl-ACP | cytosol | 1.1.1.0 | CU_RS05725 and CU_RS08780 and CU_RS09020 | -
anteisopentadecanoyl-lipoteichoic acid synthesis (n=24), linked, N-acetylglucosamine substituted | 24 UDP-N-acetylglucosamine + Anteisopentadecanoyllipoteichoic acid (n=24), linked, unsubstituted ⇌ 24 UDP + Anteisopentadecanoyllipoteichoic acid (n=24), linked, N-acetyl-D-glucosamine | cytosol | 2.7.8.- | CU_RS03545 | -
stearoyl-1-acylglycerol-3-phosphate O-acyltransferase | H+ + strcoa + 1-octadecanoyl-sn-glycerol 3-phosphate → CoA + 1,2-dioctadecanoyl-sn-glycerol 3-phosphate | cytosol | 2.3.1.51 | CU_RS00720 and CU_RS06190 | -
NCAIR synthetase and NCAIR mutase | ATP + H2CO3 + AIR → ADP + Phosphate + H+ + 5'-Phosphoribosyl-4-carboxy-5-aminoimidazole | cytosol | - | CU_RS02270 and CU_RS02275 | -
4-methyl-3-oxo-pentanoyl-ACP:NADP+ oxidoreductase | NADPH + H+ + 4-methyl-3-oxo-pentanoyl-ACP ⇌ NADP + 4-methyl-3-hydroxy-pentanoyl-ACP | cytosol | 1.1.1.0 | CU_RS05725 and CU_RS08780 and CU_RS09020 | -
10-methyl-3-oxo-undecanoyl-ACP:NADP+ oxidoreductase | NADPH + H+ + 10-methyl-3-oxo-undecanoyl-ACP ⇌ NADP + 10-methyl-3-hydroxy-undecanoyl-ACP | cytosol | 1.1.1.0 | CU_RS05725 and CU_RS08780 and CU_RS09020 | -
4-amino-5-hydroxymethyl-2-methylpyrimidine synthetase | H2O + AIR ⇌ 0.5 O2 + Phosphate + H+ + Glycolaldehyde + Toxopyrimidine | cytosol | - | CU_RS05565 | -
Ethanolamine:oxygen oxidoreductase (deaminating) | NH3 + H2O2 + Glycolaldehyde → H2O + O2 + Aminoethanol | cytosol | 1.4.3.8 | - | -
guanylate kinase (GMP:dATP) | H+ + dATP + GMP ⇌ GDP + dADP | cytosol | - | CU_RS04905 | -
RNA transcription | → RNA transcription | cytosol | - | CU_RS03955 and CU_RS01515 and CU_RS01520 and CU_RS10120 and CU_RS02100 and CU_RS04255 and CU_RS01820 and CU_RS04025 and CU_RS10055 and CU_RS10050 and CU_RS04520 | -
anteisoheptadecanoyl-lipoteichoic acid synthesis (n=24), linked, glucose substituted | 24 UDP-glucose + Anteisoheptadecanoyllipoteichoic acid (n=24), linked, unsubstituted ⇌ 24 UDP + Anteisoheptadecanoyllipoteichoic acid (n=24), linked, glucose substituted | cytosol | 2.4.1.52 | CU_RS06200 | -
Ferrocytochrome-c:oxygen oxidoreductase | O2 + 4 H+ + 4 Cytochrome c2+ ⇌ 2 H2O + 4 Cytochrome c3+ | cytosol | 1.7.2.1, 1.9.3.1 | CU_RS06250 or CU_RS07460 or CU_RS06235 | -
aldehyde dehydrogenase (aminoacetaldehyde, NAD) | H2O + NAD + Aminoacetaldehyde → NADH + Glycine + 2 H+ | cytosol | - | CU_RS02970 and CU_RS10025 and CU_RS09090 | -
aminopeptidase | H2O + Ala-Leu → L-Alanine + L-Leucine | cytosol | 3.4.13.18 | (CU_RS04210 and CU_RS01795) or (CU_RS03340 and CU_RS06280) or CU_RS04855 or CU_RS06980 | -
myristoyl-lipoteichoic acid synthesis (n=24), linked, glucose substituted | 24 UDP-glucose + Myristoyllipoteichoic acid (n=24), linked, unsubstituted ⇌ 24 UDP + Myristoyllipoteichoic acid (n=24), linked, glucose substituted | cytosol | 2.4.1.52 | CU_RS06200 | -
FACOAL170(anteiso) | ATP + CoA + fa12 → PPi + AMP + fa12coa | cytosol | 6.2.1.3 | CU_RS09485 and CU_RS01070 and CU_RS06910 and CU_RS06755 and CU_RS09535 and CU_RS08455 and CU_RS08765 and CU_RS03705 and CU_RS01660 and CU_RS07445 and CU_RS00835 | -
anteisoheptadecanoyl-1-acylglycerol-3-phosphate O-acyltransferase | fa12coa + 1-anteisoheptadecanoyl-sn-glycerol 3-phosphate → CoA + H+ + 1,2-dianteisoheptadecanoyl-sn-glycerol 3-phosphate | cytosol | 2.3.1.51 | CU_RS00720 and CU_RS06190 | -
anteisoheptadecanoyl-phosphatidate cytidylyltransferase | CTP + 1,2-dianteisoheptadecanoyl-sn-glycerol 3-phosphate ⇌ PPi + H+ + CDP-1,2-dianteisoheptadecanoylglycerol | cytosol | 2.7.7.41 | CU_RS04125 | -
anteisoheptadecanoyl-CDPdiacylglycerol:sn-glycerol-3-phosphate 3-phosphatidyltransferase | Glycerol-3-phosphate + CDP-1,2-dianteisoheptadecanoylglycerol ⇌ CMP + Dianteisoheptadecanoylphosphatidylglycerophosphate | cytosol | 2.7.8.5 | CU_RS04345 and CU_RS04680 | -
anteisoheptadecanoyl-Phosphatidylglycerophosphate phosphohydrolase | H2O + Dianteisoheptadecanoylphosphatidylglycerophosphate → Phosphate + H+ + Dianteisoheptadecanoylphosphatidylglycerol | cytosol | 3.1.3.27 | - | -
anteisoheptadecanoyl-CDPdiacylglycerol-serine O-phosphatidyltransferase | L-Serine + CDP-1,2-dianteisoheptadecanoylglycerol → CMP + 2 H+ + Dianteisoheptadecanoylphosphatidylserine | cytosol | 2.7.8.8 | - | -
anteisoheptadecanoyl-phosphatidylserine decarboxylase | 2 H+ + Dianteisoheptadecanoylphosphatidylserine → CO2 + Dianteisoheptadecanoylphosphatidylethanolamine | cytosol | 4.1.1.65 | - | -
anteisoheptadecanoyl-glycerol-3-phosphate O-acyltransferase | Glycerol-3-phosphate + fa12coa → CoA + 1-anteisoheptadecanoyl-sn-glycerol 3-phosphate | cytosol | 2.3.1.15 | - | -
Protein biosynthesis | → Protein biosynthesis | cytosol | - | CU_RS05640 and CU_RS02705 and CU_RS01505 and CU_RS08475 and CU_RS02785 and CU_RS01780 and CU_RS01550 and CU_RS01805 and CU_RS04670 and CU_RS09930 and CU_RS01765 and CU_RS01585 and CU_RS05660 and CU_RS01890 and CU_RS07495 and CU_RS03700 and CU_RS04790 and CU_RS03675 and CU_RS08545 and CU_RS05645 and CU_RS01770 and CU_RS06885 and CU_RS05555 and CU_RS01825 and CU_RS02700 and CU_RS06890 and CU_RS01595 and CU_RS09940 and CU_RS01760 and CU_RS01735 and CU_RS01885 and CU_RS02150 and CU_RS01815 and CU_RS01755 and CU_RS01615 and CU_RS02695 and CU_RS04805 and CU_RS01775 and CU_RS04780 and CU_RS01555 and CU_RS06825 and CU_RS04935 and CU_RS01740 and CU_RS06030 and CU_RS02690 and CU_RS01630 and CU_RS01600 and CU_RS01500 and CU_RS05655 and CU_RS04060 and CU_RS03470 and CU_RS04105 and CU_RS01460 and CU_RS02680 and CU_RS01590 and CU_RS00715 and CU_RS03680 and CU_RS01635 and CU_RS10125 and CU_RS09980 and CU_RS04010 and CU_RS01605 and CU_RS04305 and CU_RS01610 and CU_RS08385 and CU_RS01620 and CU_RS02685 and CU_RS01625 and CU_RS03850 and CU_RS06925 and CU_RS01810 and CU_RS01730 | -
14-methyl-3-oxo-pentadecanoyl-ACP:NADP+ oxidoreductase | NADPH + H+ + 14-methyl-3-oxo-pentadecanoyl-ACP ⇌ NADP + 14-methyl-3-hydroxy-pentadecanoyl-ACP | cytosol | 1.1.1.0 | CU_RS05725 and CU_RS08780 and CU_RS09020 | -
Poly(glycerol-phosphate) alpha-glucosyltransferase | 45 UDP-glucose + Prenol-45n teichoic acid ⇌ 45 UDP + Prenol-45n teichoic acid-glucose substituted | cytosol | 2.4.1.52 | CU_RS06200 | -
anteisopentadecanoyl-lipoteichoic acid synthesis (n=24), linked, glucose substituted | 24 UDP-glucose + Anteisopentadecanoyllipoteichoic acid (n=24), linked, unsubstituted ⇌ 24 UDP + Anteisopentadecanoyllipoteichoic acid (n=24), linked, glucose substituted | cytosol | 2.4.1.52 | CU_RS06200 | -
2-Acetolactate methylmutase | ALCTT ⇌ 2-Oxo-3-hydroxyisovalerate | cytosol | 5.4.99.3 | CU_RS03775 | -
isopentadecanoyl-lipoteichoic acid synthesis (n=24), linked, N-acetylglucosamine substituted | 24 UDP-N-acetylglucosamine + Isopentadecanoyllipoteichoic acid (n=24), linked, unsubstituted ⇌ 24 UDP + Isopentadecanoyllipoteichoic acid (n=24), linked, N-acetyl-D-glucosamine | cytosol | 2.7.8.- | CU_RS03545 | -
rxn04132 | H2O + 5-Hydroxyisourate → CO2 + H+ + (R)-Allantoin | cytosol | - | - | -
D-mannose-6-phosphate aldose-ketose-isomerase | D-mannose-6-phosphate ⇌ D-fructose-6-phosphate | cytosol | 5.3.1.8 | CU_RS03230 and CU_RS02375 | -
D-glucose-6-phosphate aldose-ketose-isomerase | D-glucose-6-phosphate ⇌ D-fructose-6-phosphate | cytosol | 5.3.1.9 | CU_RS07615 | -
sulphite reductase | 3 H2O + H2S + 3 Oxidizedferredoxin ⇌ 6 H+ + Sulfite + 3 Reducedferredoxin | cytosol | 1.8.7.1 | CU_RS08810 | -
isoheptadecanoyl-lipoteichoic acid synthesis (n=24), linked, N-acetylglucosamine substituted | 24 UDP-N-acetylglucosamine + Isoheptadecanoyllipoteichoic acid (n=24), linked, unsubstituted ⇌ 24 UDP + Isoheptadecanoyllipoteichoic acid (n=24), linked, N-acetyl-D-glucosamine | cytosol | 2.7.8.- | CU_RS03545 | -